Glyoxylate and dicarboxylate metabolism in Staphylococcus aureus M0239
Subsystem of AGORA2 Staphylococcus aureus M0239, a genome-scale metabolic model of Staphylococcus aureus M0239, version 2.01. It holds 7 reactions and 9 genes.

1. Formate Dehydrogenase (FDH), EC 1.2.1.2
   Formate + NAD+ → CO2 + NADH  (cytosol)
   Genes: SY7_RS12425 or SY7_RS15050 or SY7_RS12285
   Rhea 15988; KEGG R00519; MetaNetX MNXR99475

2. Glycoaldehyde:CO2 ligase (GCALDL), EC 4.1.1.40
   CO2 + glycolaldehyde → H+ + 3-hydroxypyruvate  (cytosol)
   MetaNetX MNXR3013

3. glu-L[c]:ferredoxin oxidoreductase (transaminating) (GLFRDO), EC 1.4.7.1
   Oxidized ferredoxin + 2 L-glutamate ⇌ 2-Oxoglutarate + Reduced ferredoxin + L-glutamine  (cytosol)
   Genes: 1157018.3.1819_5.peg
   MetaNetX MNXR35431

4. Glyoxylate Oxidase (GLXO1)
   glyoxylate + H2O + NAD+ → 2 H+ + NADH + oxalate(2-)  (cytosol)
   Genes: SY7_RS11530 or SY7_RS10595
   MetaNetX MNXR100304

5. Glycolate dehydrogenase (NAD) (GLYCLTDx), EC 1.1.1.26
   glyoxylate + H+ + NADH → glycolate + NAD+  (cytosol)
   Genes: (SY7_RS05630 or SY7_RS12400) and (SY7_RS05630 or SY7_RS12400)
   MetaNetX MNXR2759

6. Glycolate Dehydrogenase (NADP) (GLYCLTDy), EC 1.1.1.79
   glyoxylate + H+ + NADPH → glycolate + NADP+  (cytosol)
   Genes: (SY7_RS05630 or SY7_RS12400) and (SY7_RS12400 or SY7_RS05630)
   Rhea 10995; KEGG R00465; MetaNetX MNXR100332

7. Phosphoglycolate Phosphatase (PGLYCP), EC 3.1.3.18
   2-phosphonatoglycolate(3-) + H2O → glycolate + phosphate  (cytosol)
   Genes: SY7_RS12480
   MetaNetX MNXR4193